One subsystem of Lactobacillus plantarum strain KP (Tjmoutinho/Lactobacillus), a genome-scale metabolic model of Lactiplantibacillus plantarum: 4 reactions and 4 genes.
The model file names no subsystems; reactions are grouped by the subsystem or pathway that their identifiers have in BiGG, VMH, KEGG or MetaCyc, so a group may be only a fragment of its pathway.

1. N-Acetyl-beta-alanine amidohydrolase, EC 3.5.1.21
   H2O + N-Acetyl-beta-alanine ⇌ Acetate + beta-Alanine  (cytosol)
   Genes: 1590_._287_._peg_._203

2. 3-aminopropanal:NAD+ oxidoreductase, EC 1.2.1.-, 1.2.1.19, 1.2.1.3
   NADH + 2 H+ + beta-Alanine ⇌ H2O + NAD + 3-Aminopropanal  (cytosol)
   Genes: 1590_._287_._peg_._647

3. beta-alanyl-CoA ammonia-lyase (acryloyl-CoA-forming), EC 4.3.1.6
   beta-Alanyl-CoA ⇌ NH3 + Acrylyl-CoA  (cytosol)
   Genes: 1590_._287_._peg_._3405

4. L-aspartate 1-carboxy-lyase (beta-alanine-forming), EC 4.1.1.11, 4.1.1.15
   L-Aspartate + H+ → CO2 + beta-Alanine  (cytosol)
   Genes: 1590_._287_._peg_._944

Subsystem: beta-Alanine metabolism